Exchange and demand reactions in an organism or community that the file does not name
Subsystem of bin3.fa_assembly.RAST.mdl (vicru93/Community-scale-metabolic-modelling-in-AD), a genome-scale metabolic model of an organism or community that the file does not name. It holds 80 reactions.

Boundary reactions, extracellular space, both ways: L-alanylglycine; S-Adenosyl-L-methionine; gly-pro-L; Gly-Met; Zn2+; gly-asn-L; N2; Phosphate; gly-asp-L; L-Aspartate; Gly-Gln; Ala-Leu; BET; Ethanol; H2S; Enterobactin; Acetate; H2; Acetaldehyde; Cu2+; Na+; met-L-ala-L; ala-L-Thr-L; Gly-Phe; GSH; Ornithine; ala-L-glu-L; L-Tryptophan; CoA; Ala-His; Heme; Gly-Leu; L-Lysine; L-Proline; Fe-enterochlin; L-Glutamate; L-Histidine; Tetrathionate; (CH3)2NH; Formate; D-Lactate; Cd2+; gly-glu-L; Ala-Gln; tungstate; Hg2+; CO2; Gly-Cys; Co2+; BIOT; Cl-; H2O; O2; GMP; Molybdate; MTTL; L-Glutamine; fe3; Folate; Methanol; ala-L-asp-L; Methanamine; Cys-Gly; Methane; Ni2+; Sulfite; PPi; Gly-Tyr; (R)-1,2-Propanediol; Fe2+; NH3; Mg; Succinate; Pyruvate; K+; Pb; H+.
Boundary reactions, cytosol, leaves the system: glycogen(n-1); Biomass; S-Adenosyl-4-methylthio-2-oxobutanoate.